Intracellular demand in Escherichia coli str. K-12 substr. MG1655
Subsystem of iML1515_TFA (SchubertP/DeleteriousGenes), a genome-scale metabolic model of Escherichia coli str. K-12 substr. MG1655. It holds 6 reactions.
The model file names no subsystems; reactions are grouped by the subsystem or pathway that their identifiers have in BiGG, VMH, KEGG or MetaCyc, so a group may be only a fragment of its pathway.

Boundary reactions, cytosol, leaves the system: S-Adenosyl-4-methylthio-2-oxobutanoate; 5'-deoxyribose; Oxamate; Aminoacetaldehyde; P-Cresol; (2R,4S)-2-methyl-2,3,3,4-tetrahydroxytetrahydrofuran.